EMBL GEMs Bacillus rubiinfantis: Valine, leucine, and isoleucine metabolism
Organism: Bacillus rubiinfantis
19 reactions and 14 genes.
The model file names no subsystems; reactions are grouped by the subsystem or pathway that their identifiers have in BiGG, VMH, KEGG or MetaCyc, so a group may be only a fragment of its pathway.

1. 3-hydroxyisobutyryl-CoA hydrolase, EC 3.1.2.4
   H2O + (S)-3-Hydroxyisobutyryl-CoA → Coenzyme A + H+ + 3-Hydroxy-2-methylpropanoate  (cytosol)

2. Acetolactate synthase, EC 2.2.1.6
   H+ + 2 Pyruvate → (S)-2-Acetolactate + CO2  (cytosol)
   Genes: WP_042357043.1 and WP_042357044.1

3. Ketol-acid reductoisomerase (2,3-dihydroxy-3-methylbutanoate), EC 1.1.1.86
   (R)-2,3-Dihydroxy-3-methylbutanoate + Nicotinamide adenine dinucleotide phosphate ⇌ (S)-2-Acetolactate + H+ + Nicotinamide adenine dinucleotide phosphate - reduced  (cytosol)
   Genes: WP_042357047.1

4. Acyl CoA dehydrogenase  isobutyryl CoA, EC 1.3.99.2
   O2 + 2 Isobutyryl-CoA → 2 H2O + 2 2-Methylprop-2-enoyl-CoA  (cytosol)
   Genes: WP_042353917.1 or WP_042355023.1 or WP_042357286.1

5. Dihydroxy-acid dehydratase (2,3-dihydroxy-3-methylbutanoate), EC 4.2.1.9
   (R)-2,3-Dihydroxy-3-methylbutanoate → 3-Methyl-2-oxobutanoate + H2O  (cytosol)
   Genes: WP_042357041.1

6. 2-isopropylmalate synthase, EC 2.3.3.13
   3-Methyl-2-oxobutanoate + Acetyl-CoA + H2O → 3-Carboxy-3-hydroxy-4-methylpentanoate + Coenzyme A + H+  (cytosol)
   Genes: WP_042357048.1

7. 2-isopropylmalate hydratase, EC 4.2.1.33
   2-Isopropylmaleate + H2O ⇌ 3-Carboxy-3-hydroxy-4-methylpentanoate  (cytosol)
   Genes: WP_042357050.1 and WP_042357051.1

8. Valine dehydrogenase, EC 1.4.1.23, 1.4.1.9
   H2O + Nicotinamide adenine dinucleotide + L-Valine ⇌ 3-Methyl-2-oxobutanoate + H+ + Nicotinamide adenine dinucleotide - reduced + Ammonium  (cytosol)
   Genes: WP_042355110.1

9. Valine transaminase, EC 2.6.1.6
   2-Oxoglutarate + L-Valine ⇌ 3-Methyl-2-oxobutanoate + L-Glutamate  (cytosol)
   Genes: WP_042357164.1

10. Isoleucine transaminase, EC 2.6.1.42
   2-Oxoglutarate + L-Isoleucine ⇌ (S)-3-Methyl-2-oxopentanoate + L-Glutamate  (cytosol)
   Genes: WP_042357164.1

11. Leucine transaminase, EC 2.6.1.67
   2-Oxoglutarate + L-Leucine ⇌ 4-Methyl-2-oxopentanoate + L-Glutamate  (cytosol)
   Genes: WP_042357164.1

12. L leucine dehydrogenase, EC 1.4.1.9
   H2O + L-Leucine + Nicotinamide adenine dinucleotide ⇌ 4-Methyl-2-oxopentanoate + H+ + Nicotinamide adenine dinucleotide - reduced + Ammonium  (cytosol)
   Genes: WP_042355110.1

13. 3-isopropylmalate dehydrogenase, EC 1.1.1.85
   3-Carboxy-2-hydroxy-4-methylpentanoate + Nicotinamide adenine dinucleotide → 3-Carboxy-4-methyl-2-oxopentanoate + H+ + Nicotinamide adenine dinucleotide - reduced  (cytosol)
   Genes: WP_042357049.1

14. 2-Oxo-4-methyl-3-carboxypentanoate decarboxylation, EC 1.1.1.85
   3-Carboxy-4-methyl-2-oxopentanoate + H+ → 4-Methyl-2-oxopentanoate + CO2  (cytosol)
   Genes: none (spontaneous)

15. 3-isopropylmalate dehydratase, EC 4.2.1.33
   3-Carboxy-2-hydroxy-4-methylpentanoate ⇌ 2-Isopropylmaleate + H2O  (cytosol)
   Genes: WP_042357050.1 and WP_042357051.1

16. L-threonine deaminase, EC 4.3.1.19
   L-Threonine → 2-Oxobutanoate + Ammonium  (cytosol)
   Genes: WP_042355861.1

17. 2-aceto-2-hydroxybutanoate synthase, EC 2.2.1.6
   2-Oxobutanoate + H+ + Pyruvate → (S)-2-Aceto-2-hydroxybutanoate + CO2  (cytosol)
   Genes: WP_042357043.1 and WP_042357044.1

18. Ketol-acid reductoisomerase (2-Acetolactate), EC 1.1.1.86
   (S)-2-Aceto-2-hydroxybutanoate + H+ + Nicotinamide adenine dinucleotide phosphate - reduced ⇌ (R)-2,3-Dihydroxy-3-methylpentanoate + Nicotinamide adenine dinucleotide phosphate  (cytosol)
   Genes: WP_042357047.1

19. Dihydroxy-acid dehydratase (2,3-dihydroxy-3-methylpentanoate), EC 4.2.1.9
   (R)-2,3-Dihydroxy-3-methylpentanoate → (S)-3-Methyl-2-oxopentanoate + H2O  (cytosol)
   Genes: WP_042357041.1